Model Exported from COBRA Toolbox (Bhagyasri20/Bhagya-sri_projects): Tyrosine metabolism
Organism: Homo sapiens
64 reactions and 52 genes.

1. 4-[ (1R)-1-Hydroxy-2- (Methylamino)Ethyl]-1, 2-Benzenediol:Oxygen Oxidoreductase (Deaminating) (Flavin-Containing) (41R1H2MAE12BOOX), EC 1.4.3.4
   H2O + Oxygen + Adrenaline → Hydrogen Peroxide + 3,4-Dihydroxymandelaldehyde + Methylammonium  (cytoplasm)
   Genes: MAOA or MAOB
   Evidence: PMID 15035803, 8920635, 9653080

2. 3, 4-Dihydroxyphenylethyleneglycol:NAD+ Oxidoreductase (34DHOXPEGOX), EC 1.1.1.1
   H+ + NADH + 3,4-Dihydroxymandelaldehyde ⇌ NAD+ + 3,4-Dihydroxyphenylethyleneglycol  (cytoplasm)
   Genes: ADH6 or ADH4 or (ADH1B and ADH1A) or ADH7 or (ADH1C and ADH1A) or ADH5 or ADHFE1 or (ADH1B and ADH1C)
   Evidence: PMID 3466164

3. 3, 4-Dihydroxymandelaldehyde:NAD+ Oxidoreductase (34DHXMANDACOX), EC 1.2.1.5
   H2O + NAD+ + 3,4-Dihydroxymandelaldehyde → 2 H+ + NADH + 3,4-Dihydroxymandelate  (cytoplasm)
   Genes: ALDH3B1 or ALDH3A1 or ALDH1A3
   Evidence: PMID 10424772, 12616643

4. 3, 4-Dihydroxymandelaldehyde:NADP+ Oxidoreductase (34DHXMANDACOX_NADP_), EC 1.2.1.5
   H2O + NADP+ + 3,4-Dihydroxymandelaldehyde ⇌ 2 H+ + NADPH + 3,4-Dihydroxymandelate  (cytoplasm)
   Genes: ALDH3B1 or ALDH3B2
   Evidence: PMID 10424772, 12616643

5. Methylamine Oxidase (MAOX), EC 1.4.3.6
   H2O + Oxygen + Methylammonium → Hydrogen Peroxide + Ammonium + Formaldehyde  (cytoplasm)
   Genes: AOC3 or AOC1 or AOC2 or AOC2
   Evidence: PMID 11136547, 14715500, 9131641

6. Formaldehyde Dehydrogenase (FALDH), EC 1.2.1.1
   NAD+ + Reduced Glutathione + Formaldehyde ⇌ H+ + NADH + S-Formylglutathionate  (cytoplasm)
   Genes: ADH5
   Evidence: PMID 4436331, 8460164

7. S-Formylglutathione Hydralase (SFGTH), EC 3.1.2.12
   H2O + S-Formylglutathionate → H+ + Formate + Reduced Glutathione  (cytoplasm)
   Genes: ESD
   Evidence: PMID 4436331, 8460164

8. Glutathione Transferase (RE1916C), EC 2.5.1.18
   Reduced Glutathione + L-Dopaquinone ⇌ 5-S-Glutathionyl-L-Dopa  (cytoplasm)
   Evidence: PMID 10903891

9. Glutathione Transferase (RE2296C), EC 2.5.1.18
   Reduced Glutathione + Dopamine O-Quinone ⇌ 5-S-Glutathionyl-Dopamine  (cytoplasm)
   Evidence: PMID 10903891, 9164836

10. 2, 3-Dihydro-1H-Indole-5, 6-Dione Glutathione Conjugation (DACGST), EC 2.5.1.18
   Reduced Glutathione + 2,3-Dihydro-1H-Indole-5,6-Dione ⇌ 4-S-Glutathionyl-5,6-Dihydroxyindoline  (cytoplasm)
   Genes: GSTM2
   Evidence: PMID 24548101

11. Dopaquinone Isomerase 1 (DOPAQNISO1), EC 2.4.1.130
   L-Dopaquinone ⇌ H+ + 2-Carboxy-2,3-Dihydro-5,6-Dihydroxyindole  (cytoplasm)
   Evidence: PMID 5294951

12. L-Dopachrome Isomerase 1 (DOPACHRMISO), EC 1.14.18.1
   Oxygen + 2 2-Carboxy-2,3-Dihydro-5,6-Dihydroxyindole → 2 H2O + 2 L-Dopachromate  (cytoplasm)
   Genes: TYR
   Evidence: PMID 5294951

13. Dopachrome Tautomerase (DCT), EC 5.3.3.12
   L-Dopachromate ⇌ 5,6-Dihydroxyindole-2-Carboxylate  (cytoplasm)
   Genes: DCT
   Evidence: PMID 8148378
   Note: ISOMERASE SAB added EC and adjusted compounds for balance

14. Tyrosinase (TYRASE)
   5,6-Dihydroxyindole-2-Carboxylate → Melanin  (cytoplasm)
   Genes: TYRP1
   Evidence: PMID 9434945
   Note: SAB This reaction is probably supposed to be a polymerization, but the details are not known.

15. Hydrogen Peroxide Synthesis (NADPH Dependent) (H2O2syn), EC 1.6.3.1
   Oxygen + H+ + NADPH → Hydrogen Peroxide + NADP+  (cytoplasm)
   Genes: DUOX1 or DUOX2 or DUOX1
   Evidence: PMID 15677770, 15972824
   Note: SAB lumped reaction--first O2 goes to superoxide radical, then dismutes to H2O2

16. S-Adenosyl-L-Methionine:Catechol O-Methyltransferase (SALMCOM2), EC 2.1.1.6
   S-Adenosyl-L-Methionine + Adrenaline → H+ + S-Adenosyl-L-Homocysteine + Metanephrine  (cytoplasm)
   Genes: COMTD1
   Evidence: PMID 7897657
   Note: copied SAB's original NJ

17. Tyrosine 3-Monooxygenase (TYR3MO2), EC 1.14.16.2
   Oxygen + 5,6,7,8-Tetrahydrobiopterin + L-Tyrosine → L-Dopa + 4A-Hydroxytetrahydrobiopterin  (cytoplasm)
   Genes: TH or TH or TH
   Evidence: PMID 10727395, 9920892
   Note: SAB unlumped form based on PMID 10727395

18. 3-Hydroxy-L-Tyrosine Carboxy-Lyase (3HLYTCL), EC 4.1.1.28
   H+ + L-Dopa → CO2 + Dopamine  (cytoplasm)
   Genes: DDC

19. 4- (2-Aminoethyl)-1, 2-Benzenediol:Oxygen Oxidoreductase (Deaminating) (Flavin-Containing) (42A12BOOX), EC 1.4.3.6
   H2O + Oxygen + Dopamine → Hydrogen Peroxide + Ammonium + 3,4-Dihydroxyphenylacetaldehyde  (cytoplasm)
   Genes: MAOB or AOC3 or AOC1 or AOC2 or AOC2 or MAOA
   Evidence: PMID 15035803, 8920635, 9653080

20. 3, 4-Dihydroxyphenylacetaldehyde:NAD+ Oxidoreductase (34DHPLACOX), EC 1.2.1.5
   H2O + NAD+ + 3,4-Dihydroxyphenylacetaldehyde → 2 H+ + NADH + (3,4-Dihydroxyphenyl)Acetate  (cytoplasm)
   Genes: ALDH3A1 or ALDH3B2 or ALDH1A3 or ALDH3B1
   Evidence: PMID 11306106, 2071588

21. 3, 4-Dihydroxyphenylacetate:Amet O-Methyltransferase (34DHPHAMT), EC 2.1.1.6
   (3,4-Dihydroxyphenyl)Acetate + S-Adenosyl-L-Methionine → H+ + S-Adenosyl-L-Homocysteine + Homovanillate  (cytoplasm)
   Genes: COMT or COMT
   Evidence: PMID 1847521

22. 3-Methoxy-4-Hydroxyphenylacetaldehyde:NAD+ Oxidoreductase (3M4HDXPAC), EC 1.2.1.5
   H2O + NAD+ + (4-Hydroxy-3-Methoxyphenyl)Acetaldehyde ⇌ 2 H+ + NADH + Homovanillate  (cytoplasm)
   Genes: ALDH3A1 or ALDH3B1 or ALDH3B2 or ALDH1A3
   Evidence: PMID 6422947, 9732974

23. 3, 4-Dihydroxyphenylacetaldehyde:NADP+ Oxidoreductase (34DHPLACOX_NADP_), EC 1.2.1.5
   H2O + NADP+ + 3,4-Dihydroxyphenylacetaldehyde ⇌ 2 H+ + NADPH + (3,4-Dihydroxyphenyl)Acetate  (cytoplasm)
   Genes: ALDH3B2 or ALDH3B1 or ALDH3A1
   Evidence: PMID 11306106, 2071588

24. 3, 4-Dihydroxyphenylethanol:NADP+ Reductase (34DHPEAR), EC 1.1.1.2
   H+ + NADPH + 3,4-Dihydroxyphenylacetaldehyde → NADP+ + 3,4-Dihydroxyphenylethanol  (cytoplasm)
   Genes: AKR1A1
   Evidence: PMID 10797558
   Note: 3,4-Dihydroxyphenylacetaldehyde (DOPAL) is oxidized to 3,4-dihydroxyphenylethanol by aldehyde or aldose reductase.

25. Dopamine Beta-Monooxygenase (DOPABMO), EC 1.14.17.1
   Oxygen + H+ + Dopamine + L-Ascorbate → H2O + Norepinephrine + Dehydroascorbide  (cytoplasm)
   Genes: MOXD1 or DBH

26. 4-[ (1R)-2-Amino-1-Hydroxyethyl]-1, 2-Benzenediol:Oxygen Oxidoreductase (Deaminating) (Flavin-Containing) (41R2A1H12BOOX), EC 1.4.3.4
   H2O + Oxygen + Norepinephrine → Hydrogen Peroxide + Ammonium + 3,4-Dihydroxymandelaldehyde  (cytoplasm)
   Genes: MAOA or MAOB
   Evidence: PMID 15035803, 8920635, 9653080

27. Norepinephrine Sulfotransferase (NRPPHRSULT), EC 2.8.2.1
   3'-Phosphoadenylyl Sulfate + Norepinephrine → H+ + Adenosine 3,5-Bismonophosphate + Sulfate Derivative Of Norepinephrine  (cytoplasm)
   Genes: SULT1A3 or SULT1A3 or SULT1A3
   Evidence: PMID 11535246, 15293241
   Note: RS/TV (6/14/05)

28. S-Adenosyl-L-Methionine:Catechol O-Methyltransferase (SALMCOM), EC 2.1.1.6
   S-Adenosyl-L-Methionine + Norepinephrine → H+ + S-Adenosyl-L-Homocysteine + L-Normetanephrine  (cytoplasm)
   Genes: COMT or COMTD1 or COMT

29. Monoamine Oxidase (L-Normetanephrine) (MAOLNOR), EC 1.4.3.4
   H2O + Oxygen + L-Normetanephrine → Hydrogen Peroxide + Ammonium + 3-Methoxy-4-Hydroxyphenylglycolaldehyde  (cytoplasm)
   Genes: MAOA or MAOB
   Evidence: PMID 15035803, 8920635, 9653080

30. 3-Methoxy-4-Hydroxyphenylglycolaldehyde:NAD+ Oxidoreductase (3MOX4HOXPGALDOX), EC 1.2.1.5
   H2O + NAD+ + 3-Methoxy-4-Hydroxyphenylglycolaldehyde → 2 H+ + NADH + 3-Methoxy-4-Hydroxymandelate  (cytoplasm)
   Genes: ALDH3B2 or ALDH1A3 or ALDH3B1 or ALDH3A1

31. 3-Methoxy-4-Hydroxyphenylglycolaldehyde:NADP+ Oxidoreductase (3MOX4HOXPGALDOX_NADP_), EC 1.2.1.5
   H2O + NADP+ + 3-Methoxy-4-Hydroxyphenylglycolaldehyde ⇌ 2 H+ + NADPH + 3-Methoxy-4-Hydroxymandelate  (cytoplasm)
   Genes: ALDH3B2 or ALDH1A3 or ALDH3B1 or ALDH3A1

32. Dopamine:Amet O-Methyltransferase (DOPAMT), EC 2.1.1.6
   S-Adenosyl-L-Methionine + Dopamine → H+ + S-Adenosyl-L-Homocysteine + 3-Methoxytyramine  (cytoplasm)
   Genes: COMT or COMT
   Evidence: PMID 1847521

33. 3-Methoxytyramine:Oxygen Oxidoreductase (Deaminating) (3MOXTYROX), EC 1.4.3.4
   H2O + Oxygen + 3-Methoxytyramine → Hydrogen Peroxide + Ammonium + (4-Hydroxy-3-Methoxyphenyl)Acetaldehyde  (cytoplasm)
   Genes: MAOA or MAOB
   Evidence: PMID 10867119

34. Dopamine Sulfotransferase (DOPASULT), EC 2.8.2.1
   3'-Phosphoadenylyl Sulfate + Dopamine → H+ + Adenosine 3,5-Bismonophosphate + Dopamine 3-O-Sulfate  (cytoplasm)
   Genes: SULT1A2 or SULT1A1 or SULT1A2 or SULT1A3 or SULT1A1 or SULT1A1 or SULT1A1 or SULT1A1 or SULT1A3 or SULT1A1
   Evidence: PMID 11535246, 15293241
   Note: RS/TV (6/14/2005)

35. Peroxidase (RE3095C), EC 1.11.1.7
   Hydrogen Peroxide + Dopamine → 2 H2O + Dopamine O-Quinone  (cytoplasm)
   Genes: TPO or PRDX6
   Evidence: PMID 9164836

36. Dopamine 4-O-Sulfotransferase (DOPASULT4), EC 2.8.2.1
   3'-Phosphoadenylyl Sulfate + Dopamine → H+ + Adenosine 3,5-Bismonophosphate + Dopamine 4-O-Sulphate  (cytoplasm)
   Genes: SULT1A1 or SULT1A3 or SULT1A1 or SULT1A1 or SULT1A1 or SULT1A1 or SULT1A3 or SULT1A1
   Evidence: PMID 23683503
   Note: Dopamine and its metabolites can undergo O-sulfatation before excretion. O-sulfatation occur in both CNS and periphery. Sulfate formation is catalyzed by phenolsulfotransferases (PSTs). For dopamine the most suitable enzymes would be SULT1A1 and SULT1A3.

37. Dopamine 4-O-Glucuronidation (UDPG4DOPA), EC 2.4.1.17
   Dopamine + Uridine-5'-Diphosphate-Glucuronate → H+ + Uridine Diphosphate + Dopamine-4-O-Glucuronide  (cytoplasm)
   Genes: (CHPF and CHSY1) or CHSY3 or CSGALNACT2 or CSGALNACT1
   Evidence: PMID 19116261
   Note: Dopamine and its metabolites can undergo O-glucuronides before excretion. O-glucuronides occur in both CNS and periphery. Dopamine-4-O-glucuronide and Dopamine-3-O-glucuronide are formed in almost equal amounts. Glucuronidation is performed by ER-bound uridine diphosphoglucoronosyltransferases (UGTS)

38. Dopamine 3-O-Glucuronidation (UDPG3DOPA), EC 2.4.1.17
   Dopamine + Uridine-5'-Diphosphate-Glucuronate → H+ + Uridine Diphosphate + Dopamine-3-O-Glucuronide  (cytoplasm)
   Genes: (CHPF and CHSY1) or CHSY3 or CSGALNACT2 or CSGALNACT1
   Evidence: PMID 23683503
   Note: Dopamine and its metabolites can undergo O-glucuronides before excretion. O-glucuronides occur in both CNS and periphery. Dopamine-4-O-glucuronide and Dopamine-3-O-glucuronide are formed in almost equal amounts. Glucuronidation is performed by ER-bound uridine diphosphoglucoronosyltransferases (UGTS)

39. Catechol O-Methyltransferase (RE2122C), EC 2.1.1.6
   S-Adenosyl-L-Methionine + L-Dopa → H+ + S-Adenosyl-L-Homocysteine + 3-O-Methyldopa  (cytoplasm)
   Evidence: PMID 12075857

40. Formation of Vanilpyruvic Acid from Vanilalanine (VANILPYRc), EC 2.6.1.2
   2-Oxoglutarate + 3-O-Methyldopa ⇌ L-Glutamate + Vanilpyruvic Acid  (cytoplasm)
   Genes: GPT or GPT2

41. Tyrosine Transaminase (TYRTA), EC 2.6.1.5
   2-Oxoglutarate + L-Tyrosine ⇌ 3-(4-Hydroxyphenyl)Pyruvate + L-Glutamate  (cytoplasm)
   Genes: GOT1 or TAT

42. 4-Hydroxyphenylpyruvate:Oxygen Oxidoreductase (34HPPOR), EC 1.13.11.27
   Oxygen + 3-(4-Hydroxyphenyl)Pyruvate → CO2 + Homogentisate  (cytoplasm)
   Genes: HPD

43. Homogentisate:Oxygen 1, 2-Oxidoreductase (Decyclizing) (HGNTOR), EC 1.13.11.5
   Oxygen + Homogentisate → H+ + 4-Maleylacetoacetate  (cytoplasm)
   Genes: HGD

44. Maleylacetoacetate Isomerase (MACACI), EC 5.2.1.2
   4-Maleylacetoacetate → 4-Fumarylacetoacetate  (cytoplasm)
   Genes: GSTZ1 or GSTZ1 or GSTZ1
   Evidence: PMID 10373324

45. Fumarylacetoacetase (FUMAC), EC 3.7.1.2
   H2O + 4-Fumarylacetoacetate → H+ + Acetoacetate + Fumarate  (cytoplasm)
   Genes: FAH

46. Formation of Vanil-Lactate (VANILLACc)
   H+ + NADH + Vanilpyruvic Acid ⇌ NAD+ + Vanil-Lactate  (cytoplasm)

47. L-Tyrosine Carboxy-Lyase (TYRCBOX), EC 4.1.1.28
   H+ + L-Tyrosine → CO2 + Tyramine  (cytoplasm)
   Genes: DDC
   Evidence: PMID 6131938
   Note: SAB KEGG also says EC 4.1.1.28

48. Tyramine Sulfotransferase (TYMSULT), EC 2.8.2.1
   3'-Phosphoadenylyl Sulfate + Tyramine → H+ + Adenosine 3,5-Bismonophosphate + Tyramine O-Sulfate  (cytoplasm)
   Genes: SULT1A3 or SULT1A1 or SULT1A1 or SULT1A1 or SULT1A1 or SULT1A3 or SULT1A1 or SULT1A1
   Evidence: PMID 11535246, 15293241
   Note: TV/RS (6/14/05)

49. Tyramine:Oxygen Oxidoreductase (Deaminating) (Flavin-Containing) (Cytosol) (TYROXDAc), EC 1.4.3.6
   H2O + Oxygen + Tyramine → Hydrogen Peroxide + Ammonium + (4-Hydroxyphenyl)Acetaldehyde  (cytoplasm)
   Genes: MAOA or MAOB
   Evidence: PMID 11336106, 14697899, 8255365
   Note: SAB also 1.4.3.4

50. 4-Hydroxyphenylacetaldehyde:NADP+ Oxidoreductase (4HOXPACDOX_NADP_), EC 1.2.1.5
   H2O + NADP+ + (4-Hydroxyphenyl)Acetaldehyde ⇌ 2 H+ + NADPH + 4-Hydroxyphenylacetate  (cytoplasm)
   Genes: ALDH3B2 or ALDH1A3 or ALDH3B1 or ALDH3A1
   Evidence: PMID 3753983

51. Tyrosine Transaminase, Mitochondrial (TYRTAm), EC 2.6.1.5
   2-Oxoglutarate + L-Tyrosine ⇌ 3-(4-Hydroxyphenyl)Pyruvate + L-Glutamate  (mitochondrion)
   Genes: TAT or GOT2
   Evidence: PMID 1973834

52. Steryl-Sulfatase (RE0916C), EC 3.1.6.2
   H2O + 3,5-Diiodo-L-Thyronine 4-O-Sulfate ⇌ H+ + Sulfate + 3,5-Diiodo-L-Thyronine  (cytoplasm)
   Evidence: PMID 11861502, 2765556, 3988241, 7263841, 8767510

53. Steryl-Sulfatase (RE0908C), EC 3.1.6.2
   H2O + 3,3-Diiodo-L-Thyronine 4-O-Sulfate ⇌ H+ + Sulfate + 3,3-Diiodo-L-Thyronine  (cytoplasm)
   Evidence: PMID 11861502, 2765556, 3988241, 7263841, 8767510

54. RE0912 (RE0912C), EC 3.1.2.2
   3'-Phosphoadenylyl Sulfate + 3,3-Diiodo-L-Thyronine → H+ + Adenosine 3,5-Bismonophosphate + 3,3-Diiodo-L-Thyronine 4-O-Sulfate  (cytoplasm)
   Genes: SULT4A1 or SULT1A3
   Evidence: PMID 10199779, 11397879, 12039030, 8767510, 9463486

55. Steryl-Sulfatase (RE0918C), EC 3.1.6.2
   H2O + 3-Monoiodo-L-Thyronine 4-O-Sulfate ⇌ H+ + Sulfate + 3-Monoiodo-L-Thyronine  (cytoplasm)
   Evidence: PMID 11861502, 2765556, 3988241, 7263841, 8767510

56. Iodide:Hydrogen-Peroxide Oxidoreductase 2 (IDHPOXOX2b), EC 1.11.1.8
   3-Iodo-L-Tyrosine + Iodine → H+ + Iodide + 3,5-Diiodo-L-Tyrosine  (cytoplasm)
   Genes: TPO or TPO or TPO or TPO or TPO
   Evidence: PMID 2997169
   Note: SAB H + I instead of HI

57. Iodide:Hydrogen-Peroxide Oxidoreductase 3 (IDHPOXOX3), EC 1.11.1.8
   Hydrogen Peroxide + 3-Iodo-L-Tyrosine + 3,5-Diiodo-L-Tyrosine → 2 H2O + 2-Aminoacrylic Acid + 3,3,5-Triiodo-L-Thyronine  (cytoplasm)
   Genes: TPO or TPO or TPO or TPO or TPO
   Evidence: PMID 2997169, 3153466, 3475693

58. Triiodothyronine Sulfotransferase (TRIODTHYSULT), EC 2.8.2.1
   3'-Phosphoadenylyl Sulfate + 3,3,5-Triiodo-L-Thyronine → H+ + Adenosine 3,5-Bismonophosphate + Triiodothyronine Sulfate  (cytoplasm)
   Genes: SULT1A1 or SULT1A1 or SULT1A1 or SULT1A1 or SULT1A1 or SULT1A3
   Evidence: PMID 11535246, 15293241
   Note: RS/TV (6/14/05)

59. Iodide:Hydrogen-Peroxide Oxidoreductase 4 (IDHPOXOX4), EC 1.11.1.8
   Hydrogen Peroxide + 2 3,5-Diiodo-L-Tyrosine → 2 H2O + 2-Aminoacrylic Acid + L-Thyroxine  (cytoplasm)
   Genes: TPO or TPO or TPO or TPO or TPO
   Evidence: PMID 2997169, 3153466, 3475693

60. Thyroid Peroxidase (THYPX), EC 1.11.1.7
   Hydrogen Peroxide + 2 H+ + 2 Iodide → 2 H2O + Iodine  (cytoplasm)
   Genes: TPO or TPO or TPO or TPO or TPO
   Evidence: PMID 3153466, 3475693

61. Iodide:Hydrogen-Peroxide Oxidoreductase (IDHPOXOXb), EC 1.11.1.8
   Iodine + L-Tyrosine → H+ + Iodide + 3-Iodo-L-Tyrosine  (cytoplasm)
   Genes: TPO or TPO or TPO or TPO or TPO
   Evidence: PMID 2997169, 3153466, 3475693
   Note: SAB different because now HI = H + I due to pKa of -10

62. Leukoaminochrome Autoxidation (LACROX)
   Oxygen + Leukoaminochrome → Hydrogen Peroxide + 2,3-Dihydro-1H-Indole-5,6-Dione  (cytoplasm)
   Evidence: PMID 22966478
   Note: Spontaneous. Autoxidation.

63. Dt-Diaphorase: NADP Quinone Oxireductase (NADPQNOXR)
   H+ + NADPH + 2,3-Dihydro-1H-Indole-5,6-Dione → NADP+ + Leukoaminochrome  (cytoplasm)
   Genes: NQO1
   Evidence: PMID 22966478
   Note: DT-diaphorase is present in DN, two electron reduction.

64. Dt-Diaphorase: NAD Quinone Oxireductase (NADQNOXR)
   H+ + NADH + 2,3-Dihydro-1H-Indole-5,6-Dione → NAD+ + Leukoaminochrome  (cytoplasm)
   Genes: NQO1
   Evidence: PMID 22966478
   Note: DT-diaphorase is present in DN, two electron reduction.

Genes: ADH6, ADH4, ADH1B, ADH1A, ADH7, ADH1C, ADH5, ADHFE1, COMT, ALDH3A1, ALDH3B2, ALDH1A3, ALDH3B1, HPD, DDC, MAOA, MAOB, AOC3, AOC1, AOC2, DCT, MOXD1, DBH, TYR, SULT1A2, SULT1A1, SULT1A3, FAH, DUOX1, DUOX2, HGD, TPO, GSTZ1, COMTD1, ESD, TH, TYRP1, TAT, GOT2, SULT4A1, PRDX6, GOT1, GPT, GPT2, CHPF, CHSY1, CHSY3, CSGALNACT2, CSGALNACT1, AKR1A1, NQO1, GSTM2